One subsystem of Staphylococcus_aureus_subsp._aureus_N315_SEED_model (yw595/SEED), a genome-scale metabolic model of Staphylococcus aureus subsp. aureus N315: 7 reactions and 8 genes.

1. L-Asparagine amidohydrolase, EC 3.5.1.38
   H2O + L-Asparagine -> NH3 + L-Aspartate  (cytosol)
   Genes: peg.1355

2. L-Aspartate:2-oxoglutarate aminotransferase, EC 2.6.1.1
   2-Oxoglutarate + L-Aspartate <-> L-Glutamate + Oxaloacetate  (cytosol)
   Genes: peg.1805

3. L-Glutamate:ammonia ligase (ADP-forming), EC 6.3.1.2
   ATP + NH3 + L-Glutamate -> ADP + Phosphate + L-Glutamine + H+  (cytosol)
   Genes: peg.1187

4. L-Glutamate:ferredoxin oxidoreductase (transaminating), EC 1.4.7.1
   2 L-Glutamate + 2 Oxidizedferredoxin <-> 2-Oxoglutarate + L-Glutamine + 2 H+ + 2 Reducedferredoxin  (cytosol)
   Genes: peg.2333

5. L-Glutamate:NAD+ oxidoreductase (deaminating), EC 1.4.1.2
   H2O + NAD + L-Glutamate <-> NADH + NH3 + 2-Oxoglutarate + H+  (cytosol)
   Genes: peg.841

6. L-Glutamate:NADP+ oxidoreductase (transaminating), EC 1.4.1.13
   NADP + 2 L-Glutamate <-> NADPH + 2-Oxoglutarate + L-Glutamine + H+  (cytosol)
   Genes: peg.443 and peg.444

7. L-Glutamate racemase, EC 5.1.1.3
   L-Glutamate <-> D-Glutamate  (cytosol)
   Genes: peg.1029

Subsystem: Glutamine, Glutamate, Aspartate and Asparagine Biosynthesis